Polyamine Metabolism in Geobacter sulfurreducens PCA
Subsystem of Geobacter sulfurreducens PCA SEED model (ModelSEED/ProjectNotebooks), a genome-scale metabolic model of Geobacter sulfurreducens PCA. It holds 4 reactions and 4 genes.

reaction | equation | compartment | EC | gene rule | PMID
rxn00405: L-Arginine carboxy-lyase | L-Arginine + H+ => CO2 + Agmatine | cytosol | 4.1.1.19 | peg.2521 | -
rxn01029: Agmatine iminohydrolase | H2O + Agmatine => NH3 + N-Carbamoylputrescine | cytosol | 3.5.3.12 | peg.1020 | -
rxn00853: N-Carbamoylputrescine amidohydrolase | H2O + 2 H+ + N-Carbamoylputrescine => CO2 + NH3 + Putrescine | cytosol | 3.5.1.53 | peg.1019 | -
rxn01021: Methylthioadenosine methylthioribohydrolase | H2O + 5-Methylthioadenosine <=> Adenine + 5-Methylthio-D-ribose | cytosol | 3.2.2.9 | peg.1884 | -